One subsystem of AGORA2 Salmonella enterica subsp enterica serovar Typhimurium str ST1660 06, a genome-scale metabolic model of Salmonella enterica subsp enterica serovar Typhimurium str ST1660 06, version 2.01: 3 reactions and 4 genes.

1. 2,6-dihydroxypseudooxynicotine hydrolase
   2,6-Dihydroxypseudooxynicotine + H2O ⇌ 2,6-Dihydroxypyridine + 4-Methylaminobutyrate + H+  (cytosol)
   Genes: AX02_RS14825 or WP_001098914.1

2. 2,3-Dimethylmalate pyruvate-lyase
   2,3-Dimethylmalate ⇌ Propionate + Pyruvate  (cytosol)
   Genes: WP_000640013.1

3. Methylitaconate delta2-delta3-isomerase
   Methylitaconate ⇌ 2,3-Dimethylmaleate  (cytosol)
   Genes: WP_044815436.1

Subsystem: Nicotine degradation